AGORA2 Escherichia coli 541 15: Xenobiotics metabolism
Organism: Escherichia coli 541 15
37 reactions and 41 genes.

1. 2-Aryl-2-methylmalonate carboxy-lyase
   2-Aryl-2-methylmalonate + H+ <=> 2-Arylpropionate + CO2  (cytosol)
   Genes: EC54115_RS16070 or WP_001283516.1

2. alcophosphamide:NAD+ oxidoreductase
   Aldophosphamide + H+ + NADH <=> Alcophosphamide + NAD+  (cytosol)
   Genes: WP_000737333.1 or WP_000855625.1 or EC54115_RS08340 or EC54115_RS01545 or EC54115_RS05275 or EC54115_RS07115 or EC54115_RS20265 or EC54115_RS14400

3. 2-carboxybenzaldehyde dehydrogenase
   H2O + NAD+ + o-Formylbenzoic acid <=> 2 H+ + NADH + Phthalate  (cytosol)
   Genes: WP_000799956.1 or EC54115_RS23275 or WP_001289161.1

4. Cyclohexylamine:oxygen oxidoreductase (deaminating)
   Cyclohexylamine + H2O + O2 => Cyclohexanone + Hydrogen peroxide + Ammonium  (cytosol)
   Genes: WP_001094499.1 or EC54115_RS22895

5. (1-Hydroxycyclohexan-1-yl)acetyl-CoA cyclohexanone-lyase
   (1-Hydroxycyclohexan-1-yl)acetyl-CoA <=> Acetyl-CoA + Cyclohexanone + H+  (cytosol)
   Genes: EC54115_RS14525 or WP_001013499.1

6. cyclic-imide amidohydrolase (decyclicizing)
   H2O + 2,5-Pyrroledione <=> H+ + Maleamate  (cytosol)
   Genes: WP_001446116.1

7. cis-3-Chloro-2-propene-1-ol:NAD+ oxidoreductase
   cis-3-Chloro-2-propene-1-ol + NAD+ <=> cis-3-Chloroallyl aldehyde + H+ + NADH  (cytosol)
   Genes: WP_000737333.1 or WP_000855625.1 or EC54115_RS08340 or EC54115_RS01545 or EC54115_RS05275 or EC54115_RS07115 or EC54115_RS20265 or EC54115_RS14400

8. Cephalosporin-C acetylhdrolase
   Cephalosporin C + H2O <=> Acetate + Deacetylcephalosporin C + H+  (cytosol)
   Genes: WP_001370159.1

9. Dichloromethane chloride-lyase (chloride-hydrolysing)
   Dichloromethane + H2O <=> 2 Hydrochloric Acid + formaldehyde  (cytosol)
   Genes: EC54115_RS11880 or EC54115_RS00310 or WP_000281680.1

10. formaldehyde:NAD+ oxidoreductase (mycothiol-formylating)
   formaldehyde + Mycothiol + NAD+ <=> H+ + NADH + S-Formylmycothiol  (cytosol)
   Genes: WP_000799956.1 or EC54115_RS23275 or WP_001289161.1

11. 5,6-dihydro-5-fluorouracil amidohydrolase
   5,6-Dihydro-5-fluorouracil + H2O <=> alpha-Fluoro-beta-ureidopropionic acid + H+  (cytosol)
   Genes: EC54115_RS21875

12. 5-deoxy-5-fluorocytidine aminohydrolase
   5-Deoxy-5-fluorocytidine + H2O + H+ <=> 5-Deoxy-5-fluorouridine + Ammonium  (cytosol)
   Genes: EC54115_RS10035

13. N-Formimino-L-aspartate iminohydrolase
   H2O + N-Formimino-L-aspartate <=> N-Formyl-L-aspartate + Ammonium  (cytosol)
   Genes: EC54115_RS10100

14. ATP:5-fluorodeoxyuridine 5-phosphotransferase
   5-Fluorodeoxyuridine + ATP <=> 5-Fluorodeoxyuridine monophosphate + ADP  (cytosol)
   Genes: WP_001173673.1

15. ATP:5-fluorouridine 5-phosphotransferase
   5-Fluorouridine + ATP <=> 5-Fluorouridine monophosphate + ADP  (cytosol)
   Genes: EC54115_RS10335 or WP_000808394.1

16. 5-fluorouridine monophosphate:diphosphate phospho-alpha-D-ribosyl-transferase
   5-Fluorouracil + H+ + 5-Phospho-alpha-D-ribose 1-diphosphate <=> 5-Fluorouridine monophosphate + Diphosphate  (cytosol)
   Genes: WP_000334220.1 or EC54115_RS15880

17. ATP:guanidinoethyyl-methyl-phosphate phosphotransferase
   ATP + Guanidinoethyl methyl phosphate <=> ADP + H+ + N-Phosphoguanidinoethyl methyl phosphate  (cytosol)
   Genes: EC54115_RS16645 or WP_000529565.1

18. 3-hydroxybenzaldehyde:NADP+ oxidoreductase
   3-Hydroxybenzaldehyde + H2O + NADP+ <=> 3-Hydroxybenzoate + 2 H+ + NADPH  (cytosol)
   Genes: WP_000218491.1

19. 4-Hydroxybenzoylformate carboxy-lyase
   4-Hydroxybenzoylformate + H+ <=> 4-Hydroxybenzaldehyde (iJN746) + CO2  (cytosol)
   Genes: EC54115_RS13085

20. Trichloroethanol:NAD+ Oxidoreductase, EC 1.1.1.1
   Chloral Hydrate + H+ + NADH => Trichloroethanol + H2O + NAD+  (cytosol)
   Genes: EC54115_RS07115 or EC54115_RS14400 or EC54115_RS20265 or EC54115_RS08340 or WP_000737333.1 or WP_000855625.1 or EC54115_RS01545 or EC54115_RS05275

21. 4-Hydroxymethylsalicylaldehyde: NAD+ Oxidoreductase
   2-Hydroxy-4-hydroxymethyl-benzaldehyde + H2O + NAD+ <=> 4-Hydroxymethylsalicylate + 2 H+ + NADH  (cytosol)
   Genes: WP_001289161.1 or EC54115_RS23275 or WP_000799956.1

22. 1-Hydroxy-2-naphthaldehyde: NAD+ Oxidoreductase
   1-Hydroxy-2-naphthaldehyde + H2O + NAD+ <=> 1-Hydroxy-2-naphthoate + 2 H+ + NADH  (cytosol)
   Genes: WP_001289161.1 or EC54115_RS23275 or WP_000799956.1

23. 2-hydroxy-6-oxocyclohexane-1-carbonyl-CoA hydrolase (decyclizing)
   6-Oxo-2-hydroxycyclohexane-1-carboxyl-CoA + H2O <=> 3-Hydroxypimelyl-CoA + H+  (cytosol)
   Genes: WP_000419045.1 or EC54115_RS14540 or EC54115_RS19770

24. 4-hydroxy-5-phenyltetrahydro-1,3-oxazin-2-one:NAD+ oxidoreductase
   4-Hydroxy-5-phenyltetrahydro-1,3-oxazin-2-one + NAD+ <=> 5-Phenyl-1,3-oxazinane-2,4-dione + H+ + NADH  (cytosol)
   Genes: EC54115_RS01545 or EC54115_RS05275 or WP_000737333.1 or WP_000855625.1 or EC54115_RS08340 or EC54115_RS20265 or EC54115_RS14400 or EC54115_RS07115

25. 3-Isopropylbut-3-enoyl-CoA thioesterase
   3-Isopropylbut-3-enoyl-CoA + H2O <=> 3-Isopropylbut-3-enoic acid + CoA + 2 H+  (cytosol)
   Genes: WP_000419045.1 or EC54115_RS19770 or EC54115_RS14540

26. 2-Ketocyclohexane-1-carboxyl-CoA Hydrolase
   2-Oxocyclohexane-1-carbonyl-CoA + H2O <=> 2 H+ + Pimeloyl-CoA  (cytosol)
   Genes: WP_000419045.1 or EC54115_RS19770 or EC54115_RS14540

27. p-Methylbenzaldehyde:NADP+ oxidoreductase
   H2O + NADP+ + p-Formyltoluene <=> 2 H+ + NADPH + Toluate  (cytosol)
   Genes: WP_000218491.1

28. ATP:5-methyldeoxycytidine-5-phosphate phosphotransferase
   ATP + Deoxy-5-methylcytidylate <=> 5-Methyldeoxycytidine diphosphate + ADP  (cytosol)
   Genes: WP_000224573.1

29. 3-Methylsalicylaldehyde: NAD+ Oxidoreductase
   H2O + 2-Hydroxy-3-methylbenzaldehyde + NAD+ <=> 3-Methylsalicylate + 2 H+ + NADH  (cytosol)
   Genes: WP_000799956.1 or WP_001289161.1 or EC54115_RS23275

30. 1-Naphthaldehyde: NAD+ Oxidoreductase
   1-Naphthaldehyde + H2O + NAD+ <=> alpha-Naphthoic acid + 2 H+ + NADH  (cytosol)
   Genes: EC54115_RS23275 or WP_001289161.1 or WP_000799956.1

31. 2-Naphthaldehyde: NAD+ Oxidoreductase
   2-Naphthaldehyde + H2O + NAD+ <=> beta-Naphthoic acid + 2 H+ + NADH  (cytosol)
   Genes: EC54115_RS23275 or WP_001289161.1 or WP_000799956.1

32. Penicillin hydrolase
   H2O + Penicillin <=> H+ + Penicilloic acid  (cytosol)
   Genes: EC54115_RS21875

33. Penicillin G Hydrolase
   H2O + Penicillin G => Benzylpenicilloic acid + H+  (cytosol)
   Genes: EC54115_RS21875

34. 2-phenyl-1,3-propanediol monocarbamate:NAD+ oxidoreductase
   2-Phenyl-1,3-propanediol monocarbamate + NAD+ <=> 3-Carbamoyl-2-phenylpropionaldehyde + H+ + NADH  (cytosol)
   Genes: EC54115_RS20265 or EC54115_RS14400 or EC54115_RS07115 or EC54115_RS05275 or EC54115_RS01545 or WP_000855625.1 or WP_000737333.1 or EC54115_RS08340

35. trans-3-Chloro-2-propene-1-ol:NAD+ oxidoreductase
   NAD+ + trans-3-Chloro-2-propene-1-ol <=> H+ + NADH + trans-3-Chloroallyl aldehyde  (cytosol)
   Genes: EC54115_RS07115 or EC54115_RS20265 or EC54115_RS14400 or WP_000737333.1 or WP_000855625.1 or EC54115_RS08340 or EC54115_RS05275 or EC54115_RS01545

36. 6-thioinosine 5-monophosphate:NAD+ oxidoreductase
   6-Thioinosine 5-monophosphate + H2O + NAD+ <=> 6-Thioxanthine 5-monophosphate + H+ + NADH  (cytosol)
   Genes: WP_001299507.1

37. ATP:viomycin O-phosphotransferase
   ATP + Viomycin <=> ADP + H+ + O-Phosphoviomycin  (cytosol)
   Genes: WP_000002907.1 or EC54115_RS02695

Genes: EC54115_RS16070, WP_001283516.1, WP_000737333.1, WP_000855625.1, EC54115_RS08340, EC54115_RS01545, EC54115_RS05275, EC54115_RS07115, EC54115_RS20265, EC54115_RS14400, WP_000799956.1, EC54115_RS23275, WP_001289161.1, WP_001094499.1, EC54115_RS22895, WP_001446116.1, WP_001370159.1, EC54115_RS11880, EC54115_RS00310, WP_000281680.1, EC54115_RS21875, EC54115_RS10035, EC54115_RS10100, WP_001173673.1, EC54115_RS10335, WP_000808394.1, WP_000334220.1, EC54115_RS15880, EC54115_RS16645, WP_000529565.1, WP_000218491.1, EC54115_RS13085, EC54115_RS14525, WP_001013499.1, WP_000419045.1, EC54115_RS14540, EC54115_RS19770, WP_000224573.1, WP_001299507.1, WP_000002907.1, EC54115_RS02695